Pathway: Novobiocin biosynthesis - Mesorhizobium sp. M9A.F.Ca.ET.002.03.1.2
KEGG pathway mesm00401
Organism: Mesorhizobium sp. M9A.F.Ca.ET.002.03.1.2 (Prokaryotes > Bacteria > Alphaproteobacteria > Mesorhizobium)
Derived from the reference map by orthology, which does not show that the pathway is active here.
Class: Metabolism > Biosynthesis of other secondary metabolites

Reactions
L-Tyrosine <=> 3-(4-Hydroxyphenyl)pyruvate. L-Tyrosine + 2-Oxoglutarate <=> 3-(4-Hydroxyphenyl)pyruvate + L-Glutamate (R00734, EC 2.6.1.1, 2.6.1.9). Catalysed by aspartate aminotransferase: EJ066_00480; aspartate aminotransferase: EJ066_23850; histidinol-phosphate aminotransferase: EJ066_03795, hisC (EJ066_12185), EJ066_18680.
Prephenate => 3-(4-Hydroxyphenyl)pyruvate. Prephenate + NAD+ <=> 3-(4-Hydroxyphenyl)pyruvate + CO2 + NADH + H+ (R01728, EC 1.3.1.12). Catalysed by cyclohexadieny/prephenate dehydrogenase: EJ066_03790.
